A KEGG organism pathway
Organism: Bacillus mycoides KBAB4 (Prokaryotes > Bacteria > Bacilli > Bacillus)
Genes are placed on KEGG's reference pathway by orthology. The organism may not use every step.

[Reaction sequence 1]
1) L-Aspartate => 4-Phospho-L-aspartate. ATP + L-Aspartate <=> ADP + 4-Phospho-L-aspartate (R00480, EC 2.7.2.4). Catalysed by aspartate kinase: BcerKBAB4_1675, BcerKBAB4_3569.
2) 4-Phospho-L-aspartate => L-Aspartate 4-semialdehyde. L-Aspartate 4-semialdehyde + Orthophosphate + NADP+ <=> 4-Phospho-L-aspartate + NADPH + H+ (R02291, EC 1.2.1.11). Catalysed by aspartate-semialdehyde dehydrogenase: BcerKBAB4_3570, BcerKBAB4_2241.
3) L-Aspartate 4-semialdehyde => (2S,4S)-4-Hydroxy-2,3,4,5-tetrahydrodipicolinate. L-Aspartate 4-semialdehyde + Pyruvate <=> (2S,4S)-4-Hydroxy-2,3,4,5-tetrahydrodipicolinate + H2O (R10147, EC 4.3.3.7). Catalysed by 4-hydroxy-tetrahydrodipicolinate synthase: BcerKBAB4_3568, BcerKBAB4_2635.
4) (2S,4S)-4-Hydroxy-2,3,4,5-tetrahydrodipicolinate => 2,3,4,5-Tetrahydrodipicolinate. 2,3,4,5-Tetrahydrodipicolinate + NAD+ + H2O <=> (2S,4S)-4-Hydroxy-2,3,4,5-tetrahydrodipicolinate + NADH + H+ (R04198, EC 1.17.1.8). Catalysed by 4-hydroxy-tetrahydrodipicolinate reductase: BcerKBAB4_1458. Alternatively: 2,3,4,5-Tetrahydrodipicolinate + NADP+ + H2O <=> (2S,4S)-4-Hydroxy-2,3,4,5-tetrahydrodipicolinate + NADPH + H+ (R04199, EC 1.17.1.8). Catalysed by 4-hydroxy-tetrahydrodipicolinate reductase: BcerKBAB4_1458.
5) 2,3,4,5-Tetrahydrodipicolinate => N-Acetyl-L-2-amino-6-oxopimelate. 2,3,4,5-Tetrahydrodipicolinate + Acetyl-CoA + H2O <=> N-Acetyl-L-2-amino-6-oxopimelate + CoA (R04364, EC 2.3.1.89). Catalysed by tetrahydrodipicolinate N-acetyltransferase: BcerKBAB4_3808.
6) N-Acetyl-L-2-amino-6-oxopimelate => N6-Acetyl-LL-2,6-diaminoheptanedioate. N6-Acetyl-LL-2,6-diaminoheptanedioate + 2-Oxoglutarate <=> N-Acetyl-L-2-amino-6-oxopimelate + L-Glutamate (R04467, EC 2.6.1.-). Catalysed by aminotransferase: BcerKBAB4_3837.
7) N6-Acetyl-LL-2,6-diaminoheptanedioate <=> LL-2,6-Diaminoheptanedioate. N6-Acetyl-LL-2,6-diaminoheptanedioate + H2O <=> Acetate + LL-2,6-Diaminoheptanedioate (R02733, EC 3.5.1.47). Catalysed by N-acetyldiaminopimelate deacetylase: BcerKBAB4_3807.
8) LL-2,6-Diaminoheptanedioate <=> meso-2,6-Diaminoheptanedioate (R02735, EC 5.1.1.7). Catalysed by diaminopimelate epimerase: BcerKBAB4_4756.
9) meso-2,6-Diaminoheptanedioate => L-Lysine. meso-2,6-Diaminoheptanedioate <=> L-Lysine + CO2 (R00451, EC 4.1.1.20). Catalysed by diaminopimelate decarboxylase: BcerKBAB4_1342.

[Reaction sequence 2 (genes listed for only part of it)]
1) L-Aspartate => 4-Phospho-L-aspartate. Reaction R00480 (BcerKBAB4_1675, BcerKBAB4_3569), as in step 1 of reaction sequence 1.
2) 4-Phospho-L-aspartate => L-Aspartate 4-semialdehyde. Reaction R02291 (BcerKBAB4_3570, BcerKBAB4_2241), as in step 2 of reaction sequence 1.
3) L-Aspartate 4-semialdehyde => (2S,4S)-4-Hydroxy-2,3,4,5-tetrahydrodipicolinate. Reaction R10147 (BcerKBAB4_3568, BcerKBAB4_2635), as in step 3 of reaction sequence 1.
4) (2S,4S)-4-Hydroxy-2,3,4,5-tetrahydrodipicolinate => 2,3,4,5-Tetrahydrodipicolinate. Reaction R04198 (BcerKBAB4_1458), as in step 4 of reaction sequence 1. Alternatively: Reaction R04199 (BcerKBAB4_1458), as in step 4 of reaction sequence 1.
5) 2,3,4,5-Tetrahydrodipicolinate => N-Succinyl-2-L-amino-6-oxoheptanedioate. Reaction R04365. No gene is listed for this step.
6) N-Succinyl-2-L-amino-6-oxoheptanedioate <=> N-Succinyl-LL-2,6-diaminoheptanedioate. N-Succinyl-LL-2,6-diaminoheptanedioate + 2-Oxoglutarate <=> N-Succinyl-2-L-amino-6-oxoheptanedioate + L-Glutamate (R04475, EC 2.6.1.17). Catalysed by acetylornithine/N-succinyldiaminopimelate aminotransferase: BcerKBAB4_2819, BcerKBAB4_3962.
7) N-Succinyl-LL-2,6-diaminoheptanedioate => LL-2,6-Diaminoheptanedioate. N-Succinyl-LL-2,6-diaminoheptanedioate + H2O <=> Succinate + LL-2,6-Diaminoheptanedioate (R02734, EC 3.5.1.18). Catalysed by succinyl-diaminopimelate desuccinylase: BcerKBAB4_4535.
8) LL-2,6-Diaminoheptanedioate <=> meso-2,6-Diaminoheptanedioate. Reaction R02735 (BcerKBAB4_4756), as in step 8 of reaction sequence 1.
9) meso-2,6-Diaminoheptanedioate => L-Lysine. Reaction R00451 (BcerKBAB4_1342), as in step 9 of reaction sequence 1.

[Further reactions]
* 2,3,4,5-Tetrahydrodipicolinate <=> LL-2,6-Diaminoheptanedioate. LL-2,6-Diaminoheptanedioate + 2-Oxoglutarate <=> 2,3,4,5-Tetrahydrodipicolinate + L-Glutamate + H2O (R07613, EC 2.6.1.83). Catalysed by LL-diaminopimelate aminotransferase: BcerKBAB4_2705.
* meso-2,6-Diaminoheptanedioate => UDP-N-acetylmuramoyl-L-alanyl-gamma-D-glutamyl-meso-2,6-diaminopimelate. ATP + UDP-N-acetylmuramoyl-L-alanyl-D-glutamate + meso-2,6-Diaminoheptanedioate <=> ADP + Orthophosphate + UDP-N-acetylmuramoyl-L-alanyl-gamma-D-glutamyl-meso-2,6-diaminopimelate (R02788, EC 6.3.2.13). Catalysed by UDP-N-acetylmuramoyl-L-alanyl-D-glutamate--2,6-diaminopimelate ligase: BcerKBAB4_3741.
* UDP-N-acetylmuramoyl-L-alanyl-gamma-D-glutamyl-meso-2,6-diaminopimelate => UDP-N-acetylmuramoyl-L-alanyl-D-glutamyl-6-carboxy-L-lysyl-D-alanyl-D-alanine. ATP + UDP-N-acetylmuramoyl-L-alanyl-gamma-D-glutamyl-meso-2,6-diaminopimelate + D-Alanyl-D-alanine <=> ADP + Orthophosphate + UDP-N-acetylmuramoyl-L-alanyl-D-glutamyl-6-carboxy-L-lysyl-D-alanyl-D-alanine (R04617, EC 6.3.2.10). Catalysed by UDP-N-acetylmuramoyl-tripeptide--D-alanyl-D-alanine ligase: BcerKBAB4_0224, BcerKBAB4_2019.
* L-Homoserine <=> L-Aspartate 4-semialdehyde. L-Homoserine + NAD+ <=> L-Aspartate 4-semialdehyde + NADH + H+ (R01773, EC 1.1.1.3). Catalysed by homoserine dehydrogenase: BcerKBAB4_2526, BcerKBAB4_1833, BcerKBAB4_5197.
* L-Homoserine <=> L-Aspartate 4-semialdehyde. L-Homoserine + NADP+ <=> L-Aspartate 4-semialdehyde + NADPH + H+ (R01775, EC 1.1.1.3). Catalysed by homoserine dehydrogenase: BcerKBAB4_2526, BcerKBAB4_1833, BcerKBAB4_5197.

Name of this pathway: Lysine biosynthesis - Bacillus mycoides KBAB4
KEGG pathway bwe00300
Class: Metabolism > Amino acid metabolism

[Modules complete in this genome]
* Lysine biosynthesis, DAP aminotransferase pathway, aspartate => lysine (M00527)
* Lysine biosynthesis, acetyl-DAP pathway, aspartate => lysine (M00525)
